Macromolecule biosynthesis in Anaplasma marginale str. St. Maries
Subsystem of Anaplasma_marginale_str._St._Maries_SEED_model (yw595/SEED), a genome-scale metabolic model of Anaplasma marginale str. St. Maries. It holds 3 reactions and 98 genes.

- → Protein biosynthesis in the cytosol. Protein biosynthesis, encoded by peg.553 and peg.504 and peg.334 and peg.335 and peg.901 and peg.903 and peg.221 and peg.716 and peg.917 and peg.918 and peg.125 and peg.11 and peg.331 and peg.448 and peg.393 and peg.307 and peg.626 and peg.627 and peg.629 and peg.630 and peg.341 and peg.342 and peg.343 and peg.304 and peg.172 and peg.291 and peg.831 and peg.738 and peg.633 and peg.634 and peg.635 and peg.636 and peg.637 and peg.638 and peg.639 and peg.640 and peg.641 and peg.642 and peg.643 and peg.644 and peg.645 and peg.646 and peg.647 and peg.648 and peg.649 and peg.650 and peg.651 and peg.652 and peg.732 and peg.733 and peg.854 and peg.257 and peg.567 and peg.234 and peg.235 and peg.236 and peg.798 and peg.877 and peg.435 and peg.274 and peg.275 and peg.622 and peg.427 and peg.522 and peg.111 and peg.403 and peg.613 and peg.142 and peg.95 and peg.90 and peg.91 and peg.92 and peg.113 and peg.532 and peg.464.
- → DNA replication in the cytosol. DNA replication, encoded by (peg.353 and peg.378 and peg.481 and peg.909 and peg.726 and peg.523 and peg.182 and peg.189 and peg.191 and peg.509 and peg.391 and peg.520) or (peg.353 and peg.378 and peg.395 and peg.909 and peg.726 and peg.523 and peg.182 and peg.189 and peg.191 and peg.509 and peg.391 and peg.520).
- → RNA transcription in the cytosol. RNA transcription, encoded by peg.511 and peg.344 and peg.345 and peg.761 and peg.417 and peg.811 and peg.623 and peg.628 and peg.139 and peg.900.

Genes: peg.553, peg.504, peg.334, peg.335, peg.901, peg.903, peg.221, peg.716, peg.917, peg.918, peg.125, peg.11, peg.331, peg.448, peg.393, peg.307, peg.626, peg.627, peg.629, peg.630, peg.341, peg.342, peg.343, peg.304, peg.172, peg.291, peg.831, peg.738, peg.633, peg.634, peg.635, peg.636, peg.637, peg.638, peg.639, peg.640, peg.641, peg.642, peg.643, peg.644, peg.645, peg.646, peg.647, peg.648, peg.649, peg.650, peg.651, peg.652, peg.732, peg.733, peg.854, peg.257, peg.567, peg.234, peg.235, peg.236, peg.798, peg.877, peg.435, peg.274, peg.275, peg.622, peg.427, peg.522, peg.111, peg.403, peg.613, peg.142, peg.95, peg.90, peg.91, peg.92, peg.113, peg.532, peg.464, peg.353, peg.378, peg.481, peg.909, peg.726, peg.523, peg.182, peg.189, peg.191, peg.509, peg.391, peg.520, peg.395, peg.511, peg.344, peg.345, peg.761, peg.417, peg.811, peg.623, peg.628, peg.139, peg.900